A KEGG organism pathway
Organism: Legionella pneumophila subsp. pneumophila HL06041035 (serogroup 1) (Prokaryotes > Bacteria > other Gammaproteobacteria > Legionella)
Projected from a reference pathway through KEGG orthologs, so not all of it need apply to this organism.

## Reactions
* Succinate + Quinone => Fumarate + Hydroquinone. Quinone + Succinate <=> Hydroquinone + Fumarate (R02164, EC 1.3.5.1). Catalysed by succinate dehydrogenase flavoprotein subunit: sdhA (LPV_0640); succinate dehydrogenase iron-sulfur subunit: sdhB (LPV_0641); succinate dehydrogenase cytochrome b subunit: sdhC (LPV_0637); succinate dehydrogenase membrane anchor subunit: sdhD (LPV_0638).
* Ubiquinone + NADH + H+ => Ubiquinol + NAD+. Ubiquinone + NADH + H+ + 4 H+ <=> Ubiquinol + NAD+ + 4 H+ (R11945, EC 7.1.1.2). Catalysed by NADH-quinone oxidoreductase subunit A: nuoA (LPV_3141); NADH-quinone oxidoreductase subunit B: nuoB (LPV_3140); NADH-quinone oxidoreductase subunit C: nuoC (LPV_3139); NADH-quinone oxidoreductase subunit D: nuoD (LPV_3138); NADH-quinone oxidoreductase subunit E: nuoE (LPV_3137); NADH-quinone oxidoreductase subunit F: nuoF (LPV_3136); NADH-quinone oxidoreductase subunit G: nuoG (LPV_3135); NADH-quinone oxidoreductase subunit H: nuoH (LPV_3134); NADH-quinone oxidoreductase subunit I: nuoI (LPV_3132); NADH-quinone oxidoreductase subunit J: nuoJ (LPV_3131); NADH-quinone oxidoreductase subunit K: nuoK (LPV_3130); NADH-quinone oxidoreductase subunit L: nuoL (LPV_3129); NADH-quinone oxidoreductase subunit M: nuoM (LPV_3128); NADH-quinone oxidoreductase subunit N: nuoN (LPV_3127).

## Other genes on the map
* petA (LPV_3054): ubiquinol-cytochrome c reductase iron-sulfur subunit [K00411; EC 7.1.1.8]
* petB (LPV_3053): ubiquinol-cytochrome c reductase cytochrome b subunit [K00412]
* petC (LPV_3052): ubiquinol-cytochrome c reductase cytochrome c1 subunit [K00413]
* qxtA (LPV_0280): cytochrome bd ubiquinol oxidase subunit I [K00425; EC 7.1.1.7]
* cydA (LPV_1359): cytochrome bd ubiquinol oxidase subunit I [K00425; EC 7.1.1.7]
* qxtB (LPV_0281): cytochrome bd ubiquinol oxidase subunit II [K00426; EC 7.1.1.7]
* cydB (LPV_1360): cytochrome bd ubiquinol oxidase subunit II [K00426; EC 7.1.1.7]
* ppk (LPV_0384): polyphosphate kinase [K00937; EC 2.7.4.1]
* ppa (LPV_3115): inorganic pyrophosphatase [K01507; EC 3.6.1.1]
* LPV_1756: F-type H+-transporting ATPase subunit a [K02108]
* atpB (LPV_3376): F-type H+-transporting ATPase subunit a [K02108]
* LPV_1758: F-type H+-transporting ATPase subunit b [K02109]
* atpF (LPV_3374): F-type H+-transporting ATPase subunit b [K02109]
* atpE (LPV_1757): F-type H+-transporting ATPase subunit c [K02110]
* atpE (LPV_3375): F-type H+-transporting ATPase subunit c [K02110]
* atpA (LPV_1759): F-type H+/Na+-transporting ATPase subunit alpha [K02111; EC 7.1.2.2, 7.2.2.1]
* atpA (LPV_3372): F-type H+/Na+-transporting ATPase subunit alpha [K02111; EC 7.1.2.2, 7.2.2.1]
* atpD (LPV_1753): F-type H+/Na+-transporting ATPase subunit beta [K02112; EC 7.1.2.2, 7.2.2.1]
* atpD (LPV_3370): F-type H+/Na+-transporting ATPase subunit beta [K02112; EC 7.1.2.2, 7.2.2.1]
* atpH (LPV_3373): F-type H+-transporting ATPase subunit delta [K02113]
* LPV_1754: F-type H+-transporting ATPase subunit epsilon [K02114]
* atpC (LPV_3369): F-type H+-transporting ATPase subunit epsilon [K02114]
* LPV_1761: F-type H+-transporting ATPase subunit gamma [K02115]
* atpG (LPV_3371): F-type H+-transporting ATPase subunit gamma [K02115]
* LPV_0513: heme o synthase [K02257; EC 2.5.1.141]
* ctaG (LPV_3254): cytochrome c oxidase assembly protein subunit 11 [K02258]
* LPV_0512: heme a synthase [K02259; EC 1.17.99.9]
* coxA (LPV_3255): cytochrome c oxidase subunit I [K02274; EC 7.1.1.9]
* coxB (LPV_3256): cytochrome c oxidase subunit II [K02275; EC 7.1.1.9]
* coxC (LPV_3253): cytochrome c oxidase subunit III [K02276; EC 7.1.1.9]
* LPV_0791: NADH:quinone reductase (non-electrogenic) [K03885; EC 1.6.5.9]

Name of this pathway: Oxidative phosphorylation - Legionella pneumophila subsp. pneumophila HL06041035 (serogroup 1)
KEGG pathway lph00190
Class: Metabolism > Energy metabolism

## Modules complete in this genome
* NADH:quinone oxidoreductase, prokaryotes (M00144)
* Succinate dehydrogenase, prokaryotes (M00149)
* Cytochrome bc1 complex respiratory unit (M00151)
* Cytochrome c oxidase, prokaryotes (M00155)
* F-type ATPase, prokaryotes and chloroplasts (M00157)
